Cysteine and methionine metabolism in Jonesia denitrificans DSM 20603
Subsystem of KBase model GCF_000024065.1, a genome-scale metabolic model of Jonesia denitrificans DSM 20603. It holds 15 reactions and 12 genes.
The model file names no subsystems; reactions are grouped by the subsystem or pathway that their identifiers have in BiGG, VMH, KEGG or MetaCyc, so a group may be only a fragment of its pathway.

1. acetyl-CoA:L-serine O-acetyltransferase (rxn00423_c0), EC 2.3.1.30
   Acetyl-CoA + L-Serine → CoA + O-Acetyl-L-serine  (cytosol)
   Genes: JDEN_RS04765
   KEGG R00586

2. O3-acetyl-L-serine:hydrogen-sulfide 2-amino-2-carboxyethyltransferase (rxn00649_c0), EC 2.5.1.47, 2.5.1.65
   H2S + O-Acetyl-L-serine → Acetate + L-Cysteine  (cytosol)
   Genes: JDEN_RS04770
   KEGG R00897

3. O-Acetyl-L-homoserine succinate-lyase (adding cysteine) (rxn02302_c0), EC 2.5.1.48
   L-Cysteine + O-Acetyl-L-homoserine ⇌ Acetate + H+ + Cystathionine  (cytosol)
   Genes: JDEN_RS08455
   KEGG R03217

4. O4-succinyl-L-homoserine:hydrogen sulfide S-(3-amino-3-carboxypropyl)transferase (rxn05957_c0), EC 2.5.1.-, 2.5.1.48
   H2S + O-Succinyl-L-homoserine → Succinate + Homocysteine  (cytosol)
   Genes: JDEN_RS11990 and JDEN_RS10615
   KEGG R01288

5. 5-Methyltetrahydropteroyltri-L-glutamate:L-homocysteine S-methyltransferase (rxn03052_c0), EC 2.1.1.14
   Homocysteine + 5-Methyltetrahydropteroyltri-L-glutamate ⇌ L-Methionine + Tetrahydropteroyltri-L-glutamate  (cytosol)
   Genes: JDEN_RS00960
   KEGG R04405

6. ATP:L-methionine S-adenosyltransferase (rxn00126_c0), EC 2.5.1.6
   H2O + ATP + L-Methionine → Phosphate + PPi + S-Adenosyl-L-methionine + H+  (cytosol)
   Genes: JDEN_RS06625
   KEGG R00177

7. S-adenosyl-L-methionine carboxy-lyase [(5-deoxy-5-adenosyl)(3-aminopropyl)methylsulfonium-forming] (rxn00127_c0), EC 4.1.1.50
   S-Adenosyl-L-methionine + H+ → CO2 + S-Adenosylmethioninamine  (cytosol)
   KEGG R00178

8. S-Adenosylmethioninamine:putrescine 3-aminopropyltransferase (rxn01406_c0), EC 2.5.1.16
   Putrescine + S-Adenosylmethioninamine → H+ + 5-Methylthioadenosine + Spermidine  (cytosol)
   Genes: JDEN_RS05320
   KEGG R01920

9. L-methionine:oxidized-thioredoxin S-oxidoreductase (rxn06077_c0), EC 1.8.4.13, 1.8.4.14
   H2O + L-Methionine + trdox ⇌ L-Methionine S-oxide + trdrd  (cytosol)
   Genes: JDEN_RS09555
   KEGG R02025

10. O-acetyl-L-homoserine acetate-lyase (L-homocysteine forming) (rxn06078_c0)
   H2S2O3 + O-Acetyl-L-homoserine + trdrd → Acetate + H+ + Sulfite + Homocysteine + trdox  (cytosol)
   Genes: JDEN_RS11990 and JDEN_RS10615
   KEGG R02026

11. 5-Methyltetrahydrofolate:L-homocysteine S-methyltransferase (rxn00693_c0), EC 2.1.1.13
   Homocysteine + 5-Methyltetrahydrofolate ⇌ L-Methionine + Tetrahydrofolate  (cytosol)
   Genes: JDEN_RS07150
   KEGG R00946

12. S-Adenosyl-L-homocysteine hydrolase (rxn00141_c0), EC 3.3.1.1
   H2O + S-Adenosyl-homocysteine ⇌ Homocysteine + Adenosine  (cytosol)
   Genes: JDEN_RS09265
   KEGG R00192

13. O-Succinyl-L-homoserine succinate-lyase (deaminating; 2-oxobutanoate-forming) (rxn00740_c0), EC 2.5.1.48, 4.3.1.-
   H2O + O-Succinyl-L-homoserine → NH3 + Succinate + H+ + 2-Oxobutyrate  (cytosol)
   Genes: JDEN_RS08455
   KEGG R00999

14. Acetyl-CoA:L-homoserine O-acetyltransferase (rxn01303_c0), EC 2.3.1.31
   Acetyl-CoA + L-Homoserine → CoA + O-Acetyl-L-homoserine  (cytosol)
   Genes: JDEN_RS10620
   KEGG R01776

15. O-acetyl-L-homoserine:hydrogen sulfide S-(3-amino-3-carboxypropyl)transferase (rxn00952_c0), EC 2.5.1.49, 4.2.99.10
   H2S + O-Acetyl-L-homoserine → Acetate + Homocysteine  (cytosol)
   Genes: JDEN_RS11990 and JDEN_RS10615
   KEGG R01287